One subsystem of 729.347 (emmamglass/PATHGENN), a genome-scale metabolic model of Parahaemophilus parainfluenzae: 5 reactions and 5 genes.
The model file names no subsystems; reactions are grouped by the subsystem or pathway that their identifiers have in BiGG, VMH, KEGG or MetaCyc, so a group may be only a fragment of its pathway.
Identifiers like aseg:NCTC10977_01488 are KEGG genes, often of other species, which seem to stand in for this genome's matching genes.

- 2,5-Dioxopentanoate + H2O + NADP ⇌ NADPH + 2-Oxoglutarate + 2 H+ in the cytosol. 2,5-dioxopentanoate:NADP+ 5-oxidoreductase (EC 1.2.1.26, 1.2.1.3), encoded by aseg:NCTC10977_01488.
- D-Altronate + NAD ⇌ D-Tagaturonate + NADH + H+ in the cytosol. D-Altronate:NAD+ 3-oxidoreductase (EC 1.1.1.58), encoded by sbu:SpiBuddy_3010.
- alpha-D-Xylose ⇌ D-Lyxulose in the cytosol. D-xylose aldose-ketose-isomerase (EC 5.3.1.5), encoded by hiu:HIB_12710.
- D-Lyxulose + ATP ⇌ D-Xylulose5-phosphate + ADP + H+ in the cytosol. Xylulokinase (EC 2.7.1.17), encoded by hhz:NCTC10839_00264.
- UTP + Glucose-1-phosphate ⇌ PPi + UDP-glucose in the cytosol. GALU (EC 2.7.7.9), encoded by hpr:PARA_10330.

Genes: hhz:NCTC10839_00264, aseg:NCTC10977_01488, sbu:SpiBuddy_3010, hiu:HIB_12710, hpr:PARA_10330

Subsystem: Pentose and glucuronate interconversions